A KEGG organism pathway
Organism: Ephemeroptericola cinctiostellae (Prokaryotes > Bacteria > Betaproteobacteria > Ephemeroptericola)
Derived from the reference map by orthology, which does not show that the pathway is active here.

Reaction sequence 1:
(1) 3,4-Dihydroxyphenylacetate => 2-Hydroxy-5-carboxymethylmuconate semialdehyde. 3,4-Dihydroxyphenylacetate + Oxygen <=> 2-Hydroxy-5-carboxymethylmuconate semialdehyde (R03303, EC 1.13.11.15). Catalysed by 3,4-dihydroxyphenylacetate 2,3-dioxygenase: hpcB (DTO96_101729).
(2) 2-Hydroxy-5-carboxymethylmuconate semialdehyde => 5-Carboxymethyl-2-hydroxymuconate. 2-Hydroxy-5-carboxymethylmuconate semialdehyde + NAD+ + H2O <=> 5-Carboxymethyl-2-hydroxymuconate + NADH + H+ (R04418, EC 1.1.1.312, 1.2.1.60). Catalysed by 5-carboxymethyl-2-hydroxymuconic-semialdehyde dehydrogenase: xylG_2 (DTO96_101730); 2-hydroxy-4-carboxymuconate semialdehyde hemiacetal dehydrogenase: ligC (DTO96_100894).
(3) 5-Carboxymethyl-2-hydroxymuconate <=> 5-Carboxy-2-oxohept-3-enedioate (R04379, EC 5.3.3.10). Catalysed by 5-carboxymethyl-2-hydroxymuconate isomerase: DTO96_100050, hpcD (DTO96_101728).
(4) 5-Carboxy-2-oxohept-3-enedioate => 2-Hydroxyhepta-2,4-dienedioate. 5-Carboxy-2-oxohept-3-enedioate <=> 2-Hydroxyhepta-2,4-dienedioate + CO2 (R04380, EC 4.1.1.68). Catalysed by 5-oxopent-3-ene-1,2,5-tricarboxylate decarboxylase / 2-hydroxyhepta-2,4-diene-1,7-dioate isomerase: hpcE_1 (DTO96_101731), hpcE_2 (DTO96_101732).
(5) 2-Hydroxyhepta-2,4-dienedioate => 2-Oxohept-3-enedioate. 2-Oxohept-3-enedioate <=> 2-Hydroxyhepta-2,4-dienedioate (R04134, EC 5.3.3.-). Catalysed by 5-oxopent-3-ene-1,2,5-tricarboxylate decarboxylase / 2-hydroxyhepta-2,4-diene-1,7-dioate isomerase: hpcE_1, hpcE_2.

Further reactions:
- 2-Carboxy-2,5-dihydro-5-oxofuran-2-acetate => 2-Oxo-2,3-dihydrofuran-5-acetate. 2-Carboxy-2,5-dihydro-5-oxofuran-2-acetate <=> 2-Oxo-2,3-dihydrofuran-5-acetate + CO2 (R03470, EC 4.1.1.44). Catalysed by 4-carboxymuconolactone decarboxylase: DTO96_101387.
- 2-Hydroxy-5-carboxymethylmuconate semialdehyde => 5-Carboxymethyl-2-hydroxymuconate. 2-Hydroxy-5-carboxymethylmuconate semialdehyde + NADP+ + H2O <=> 5-Carboxymethyl-2-hydroxymuconate + NADPH + H+ (R04419, EC 1.1.1.312). Catalysed by 2-hydroxy-4-carboxymuconate semialdehyde hemiacetal dehydrogenase: ligC.
- Phenol => 4-Hydroxybenzoate. 4-Hydroxybenzoate <=> Phenol + CO2 (R01238, EC 4.1.1.61). Catalysed by flavin prenyltransferase: bsdB (DTO96_100238).
- 4-Hydroxyphenylacetate => 3,4-Dihydroxyphenylacetate. 4-Hydroxyphenylacetate + Oxygen + NADH + H+ <=> 3,4-Dihydroxyphenylacetate + NAD+ + H2O (R02698, EC 1.14.14.9). Catalysed by 4-hydroxyphenylacetate 3-monooxygenase: hpaB (DTO96_101742); flavin reductase (NADH): hpaC (DTO96_101741).
- 1-Hydroxymethylnaphthalene => 1-Naphthaldehyde. 1-Hydroxymethylnaphthalene + NAD+ <=> 1-Naphthaldehyde + NADH + H+ (R06917, EC 1.1.1.1). Catalysed by S-(hydroxymethyl)glutathione dehydrogenase / alcohol dehydrogenase: frmA (DTO96_101582); alcohol dehydrogenase: adhB (DTO96_101165).
- (2-Naphthyl)methanol => 2-Naphthaldehyde. (2-Naphthyl)methanol + NAD+ <=> 2-Naphthaldehyde + NADH + H+ (R06927, EC 1.1.1.1). Catalysed by S-(hydroxymethyl)glutathione dehydrogenase / alcohol dehydrogenase: frmA; alcohol dehydrogenase: adhB.

Name of this pathway: Degradation of aromatic compounds - Ephemeroptericola cinctiostellae
KEGG pathway hyf01220
Class: Pathway map

Modules complete in this genome:
- Homoprotocatechuate degradation, homoprotocatechuate => 2-oxohept-3-enedioate (M00533)
